2-Oxocarboxylic acid metabolism - Methanimicrococcus stummii
KEGG pathway mees01210
Organism: Methanimicrococcus stummii (Prokaryotes > Archaea > Methanobacteriota > Methanimicrococcus)
Genes are placed on KEGG's reference pathway by orthology. The organism may not use every step.
Class: Pathway map

2-Oxocarboxylic acid chain extension, 2-oxoglutarate => 2-oxoadipate => 2-oxopimelate => 2-oxosuberate (module M00608, complete in this genome)
Step 1: 2-Oxoglutarate + Acetyl-CoA => (R)-2-Hydroxybutane-1,2,4-tricarboxylate. Acetyl-CoA + H2O + 2-Oxoglutarate <=> (R)-2-Hydroxybutane-1,2,4-tricarboxylate + CoA (R00271, EC 2.3.3.14). Catalysed by methanogen homocitrate synthase: leuA_1 (MmiEs2_06200).
Step 2: (R)-2-Hydroxybutane-1,2,4-tricarboxylate => (Z)-But-1-ene-1,2,4-tricarboxylate. (R)-2-Hydroxybutane-1,2,4-tricarboxylate <=> (Z)-But-1-ene-1,2,4-tricarboxylate + H2O (R03444, EC 4.2.1.114). Catalysed by methanogen homoaconitase large subunit: leuC_1 (MmiEs2_06150); methanogen homoaconitase small subunit: dmdB_1 (MmiEs2_06120).
Step 3: (Z)-But-1-ene-1,2,4-tricarboxylate => Homoisocitrate. Homoisocitrate <=> (Z)-But-1-ene-1,2,4-tricarboxylate + H2O (R04371, EC 4.2.1.114). Catalysed by methanogen homoaconitase large subunit: leuC_1; methanogen homoaconitase small subunit: dmdB_1.
* Alternative to steps 2-3: (R)-2-Hydroxybutane-1,2,4-tricarboxylate <=> Homoisocitrate (R09720, EC 4.2.1.114). Catalysed by methanogen homoaconitase large subunit: leuC_1; methanogen homoaconitase small subunit: dmdB_1.
Step 4: Homoisocitrate => 2-Oxoadipate. Homoisocitrate + NAD+ <=> 2-Oxoadipate + CO2 + NADH + H+ (R01934, EC 1.1.1.87). Catalysed by methanogen homoisocitrate dehydrogenase: hicd_2 (MmiEs2_06130).
Step 5: 2-Oxoadipate + Acetyl-CoA => (R)-(Homo)2-citrate. 2-Oxoadipate + Acetyl-CoA + H2O <=> (R)-(Homo)2-citrate + CoA (R08331, EC 2.3.3.-). Catalysed by methanogen homocitrate synthase: leuA_1.
Step 6: (R)-(Homo)2-citrate => cis-(Homo)2-aconitate. (R)-(Homo)2-citrate <=> cis-(Homo)2-aconitate + H2O (R10392, EC 4.2.1.114). Catalysed by methanogen homoaconitase large subunit: leuC_1; methanogen homoaconitase small subunit: dmdB_1.
Step 7: cis-(Homo)2-aconitate => (-)-threo-Iso(homo)2-citrate. cis-(Homo)2-aconitate + H2O <=> (-)-threo-Iso(homo)2-citrate (R10393, EC 4.2.1.114). Catalysed by methanogen homoaconitase large subunit: leuC_1; methanogen homoaconitase small subunit: dmdB_1.
* Alternative to steps 6-7: (R)-(Homo)2-citrate <=> (-)-threo-Iso(homo)2-citrate (R10391, EC 4.2.1.114). Catalysed by methanogen homoaconitase large subunit: leuC_1; methanogen homoaconitase small subunit: dmdB_1.
Step 8: (-)-threo-Iso(homo)2-citrate => 2-Oxopimelate. (-)-threo-Iso(homo)2-citrate + NAD+ <=> 2-Oxopimelate + CO2 + NADH + H+ (R08214, EC 1.1.1.-). Catalysed by methanogen homoisocitrate dehydrogenase: hicd_2.
Step 9: 2-Oxopimelate + Acetyl-CoA => (R)-(Homo)3-citrate. 2-Oxopimelate + Acetyl-CoA + H2O <=> (R)-(Homo)3-citrate + CoA (R08332, EC 2.3.3.-). Catalysed by methanogen homocitrate synthase: leuA_1.
Step 10: (R)-(Homo)3-citrate => cis-(Homo)3-aconitate. (R)-(Homo)3-citrate <=> cis-(Homo)3-aconitate + H2O (R10395, EC 4.2.1.114). Catalysed by methanogen homoaconitase large subunit: leuC_1; methanogen homoaconitase small subunit: dmdB_1.
Step 11: cis-(Homo)3-aconitate => (-)-threo-Iso(homo)3-citrate. cis-(Homo)3-aconitate + H2O <=> (-)-threo-Iso(homo)3-citrate (R10396, EC 4.2.1.114). Catalysed by methanogen homoaconitase large subunit: leuC_1; methanogen homoaconitase small subunit: dmdB_1.
* Alternative to steps 10-11: (R)-(Homo)3-citrate <=> (-)-threo-Iso(homo)3-citrate (R10394, EC 4.2.1.114). Catalysed by methanogen homoaconitase large subunit: leuC_1; methanogen homoaconitase small subunit: dmdB_1.
Step 12: (-)-threo-Iso(homo)3-citrate => 2-Oxosuberate. (-)-threo-Iso(homo)3-citrate + NAD+ <=> 2-Oxosuberate + CO2 + NADH + H+ (R08215, EC 1.1.1.-). Catalysed by methanogen homoisocitrate dehydrogenase: hicd_2.

Valine/isoleucine biosynthesis, pyruvate => valine / 2-oxobutanoate => isoleucine (module M00019, complete in this genome)
Step 1: Pyruvate => (S)-2-Acetolactate. (S)-2-Acetolactate + CO2 <=> 2 Pyruvate (R00226, EC 2.2.1.6). Catalysed by acetolactate synthase I/II/III large subunit: ilvB (MmiEs2_11240); acetolactate synthase I/III small subunit: ilvH (MmiEs2_11230).
Step 2: (S)-2-Acetolactate <=> 3-Hydroxy-3-methyl-2-oxobutanoic acid (R05071, EC 1.1.1.86). Catalysed by ketol-acid reductoisomerase: ilvC (MmiEs2_11220).
Step 3: 3-Hydroxy-3-methyl-2-oxobutanoic acid => (R)-2,3-Dihydroxy-3-methylbutanoate. (R)-2,3-Dihydroxy-3-methylbutanoate + NADP+ <=> 3-Hydroxy-3-methyl-2-oxobutanoic acid + NADPH + H+ (R04440, EC 1.1.1.86). Catalysed by ketol-acid reductoisomerase: ilvC.
* Alternative to steps 2-3: (S)-2-Acetolactate => (R)-2,3-Dihydroxy-3-methylbutanoate. (R)-2,3-Dihydroxy-3-methylbutanoate + NADP+ <=> (S)-2-Acetolactate + NADPH + H+ (R04439, EC 1.1.1.86). Catalysed by ketol-acid reductoisomerase: ilvC.
Step 4: (R)-2,3-Dihydroxy-3-methylbutanoate => 3-Methyl-2-oxobutanoic acid. (R)-2,3-Dihydroxy-3-methylbutanoate <=> 3-Methyl-2-oxobutanoic acid + H2O (R04441, EC 4.2.1.9). Catalysed by dihydroxy-acid dehydratase: ilvD (MmiEs2_02770).
Step 5: 3-Methyl-2-oxobutanoic acid <=> L-Valine. L-Valine + 2-Oxoglutarate <=> 3-Methyl-2-oxobutanoic acid + L-Glutamate (R01214, EC 2.6.1.42). Catalysed by branched-chain amino acid aminotransferase: ilvE (MmiEs2_13720).
Step 6: New starting compound: 2-Oxobutanoate => (S)-2-Aceto-2-hydroxybutanoate. Pyruvate + 2-Oxobutanoate <=> (S)-2-Aceto-2-hydroxybutanoate + CO2 (R08648, EC 2.2.1.6). Catalysed by acetolactate synthase I/II/III large subunit: ilvB; acetolactate synthase I/III small subunit: ilvH.
Step 7: (S)-2-Aceto-2-hydroxybutanoate <=> (R)-3-Hydroxy-3-methyl-2-oxopentanoate (R05069, EC 1.1.1.86). Catalysed by ketol-acid reductoisomerase: ilvC.
Step 8: (R)-3-Hydroxy-3-methyl-2-oxopentanoate => (R)-2,3-Dihydroxy-3-methylpentanoate. (R)-2,3-Dihydroxy-3-methylpentanoate + NADP+ <=> (R)-3-Hydroxy-3-methyl-2-oxopentanoate + NADPH + H+ (R05068, EC 1.1.1.86). Catalysed by ketol-acid reductoisomerase: ilvC.
Step 9: (R)-2,3-Dihydroxy-3-methylpentanoate => (S)-3-Methyl-2-oxopentanoic acid. (R)-2,3-Dihydroxy-3-methylpentanoate <=> (S)-3-Methyl-2-oxopentanoic acid + H2O (R05070, EC 4.2.1.9). Catalysed by dihydroxy-acid dehydratase: ilvD.
Step 10: (S)-3-Methyl-2-oxopentanoic acid <=> L-Isoleucine. L-Isoleucine + 2-Oxoglutarate <=> (S)-3-Methyl-2-oxopentanoic acid + L-Glutamate (R02199, EC 2.6.1.42). Catalysed by branched-chain amino acid aminotransferase: ilvE.

Ornithine biosynthesis, glutamate => ornithine (module M00028, complete in this genome)
Step 1: L-Glutamate => N-Acetyl-L-glutamate. Acetyl-CoA + L-Glutamate <=> CoA + N-Acetyl-L-glutamate (R00259, EC 2.3.1.1). Catalysed by amino-acid N-acetyltransferase: argA (MmiEs2_12190), MmiEs2_15550; glutamate N-acetyltransferase / amino-acid N-acetyltransferase: argJ (MmiEs2_04390).
Step 2: N-Acetyl-L-glutamate => N-Acetyl-L-glutamate 5-phosphate. ATP + N-Acetyl-L-glutamate <=> ADP + N-Acetyl-L-glutamate 5-phosphate (R02649, EC 2.7.2.8). Catalysed by acetylglutamate kinase: argB_2 (MmiEs2_15620).
Step 3: N-Acetyl-L-glutamate 5-phosphate => N-Acetyl-L-glutamate 5-semialdehyde. N-Acetyl-L-glutamate 5-semialdehyde + Orthophosphate + NADP+ <=> N-Acetyl-L-glutamate 5-phosphate + NADPH + H+ (R03443, EC 1.2.1.38). Catalysed by N-acetyl-gamma-glutamyl-phosphate reductase: argC (MmiEs2_04400).
Step 4: N-Acetyl-L-glutamate 5-semialdehyde => N-Acetylornithine. N-Acetylornithine + 2-Oxoglutarate <=> N-Acetyl-L-glutamate 5-semialdehyde + L-Glutamate (R02283, EC 2.6.1.11). Catalysed by acetylornithine/N-succinyldiaminopimelate aminotransferase: argD (MmiEs2_00440).
Step 5: N-Acetylornithine => L-Ornithine. N-Acetylornithine + L-Glutamate <=> L-Ornithine + N-Acetyl-L-glutamate (R02282, EC 2.3.1.35). Catalysed by glutamate N-acetyltransferase / amino-acid N-acetyltransferase: argJ.

Isoleucine biosynthesis, pyruvate => 2-oxobutanoate (module M00535, complete in this genome)
Step 1: Pyruvate => (R)-2-Methylmalate. Acetyl-CoA + Pyruvate + H2O <=> (R)-2-Methylmalate + CoA (R07399, EC 2.3.3.21). Catalysed by (R)-citramalate synthase: leuA_2 (MmiEs2_11250).
Step 2: (R)-2-Methylmalate => 2-Methylmaleate. (R)-2-Methylmalate <=> 2-Methylmaleate + H2O (R03896, EC 4.2.1.35). Catalysed by 3-isopropylmalate/(R)-2-methylmalate dehydratase large subunit: leuC_2 (MmiEs2_06550), dmdA (MmiEs2_06780); 3-isopropylmalate/(R)-2-methylmalate dehydratase small subunit: dmdB_2 (MmiEs2_06770), dmdB_3 (MmiEs2_15570).
Step 3: 2-Methylmaleate => D-erythro-3-Methylmalate. 2-Methylmaleate + H2O <=> D-erythro-3-Methylmalate (R03898, EC 4.2.1.35). Catalysed by 3-isopropylmalate/(R)-2-methylmalate dehydratase large subunit: leuC_2, dmdA; 3-isopropylmalate/(R)-2-methylmalate dehydratase small subunit: dmdB_2, dmdB_3.
Step 4: D-erythro-3-Methylmalate => 2-Oxobutanoate. 2-Oxobutanoate + CO2 + NADH + H+ <=> D-erythro-3-Methylmalate + NAD+ (R00994, EC 1.1.1.85). Catalysed by 3-isopropylmalate dehydrogenase: dmlA (MmiEs2_15580).

Leucine biosynthesis, 2-oxoisovalerate => 2-oxoisocaproate (module M00432, complete in this genome)
Step 1: 3-Methyl-2-oxobutanoic acid + Acetyl-CoA => alpha-Isopropylmalate. alpha-Isopropylmalate + CoA <=> Acetyl-CoA + 3-Methyl-2-oxobutanoic acid + H2O (R01213, EC 2.3.3.13). Catalysed by 2-isopropylmalate synthase: leuA_3 (MmiEs2_13900).
Step 2: alpha-Isopropylmalate => (2R,3S)-3-Isopropylmalate. alpha-Isopropylmalate <=> 2-Isopropylmaleate + H2O (R03968, EC 4.2.1.33). Catalysed by 3-isopropylmalate/(R)-2-methylmalate dehydratase large subunit: leuC_2, dmdA; 3-isopropylmalate/(R)-2-methylmalate dehydratase small subunit: dmdB_2, dmdB_3. Then: (2R,3S)-3-Isopropylmalate <=> 2-Isopropylmaleate + H2O (R04001, EC 4.2.1.33). Catalysed by 3-isopropylmalate/(R)-2-methylmalate dehydratase large subunit: leuC_2, dmdA; 3-isopropylmalate/(R)-2-methylmalate dehydratase small subunit: dmdB_2, dmdB_3.
Step 3: (2R,3S)-3-Isopropylmalate => 4-Methyl-2-oxopentanoate. (2R,3S)-3-Isopropylmalate + NAD+ <=> (2S)-2-Isopropyl-3-oxosuccinate + NADH + H+ (R04426, EC 1.1.1.85). Catalysed by 3-isopropylmalate dehydrogenase: dmlA. Then: 4-Methyl-2-oxopentanoate + CO2 <=> (2S)-2-Isopropyl-3-oxosuccinate (R01652). Non-enzymatic.

Citrate cycle, first carbon oxidation, oxaloacetate => 2-oxoglutarate (module M00010, partly present)
Step 1: Oxaloacetate + Acetyl-CoA => Citrate. Citrate + CoA <=> Acetyl-CoA + H2O + Oxaloacetate (R00351, EC 2.3.3.1). Catalysed by citrate synthase: MmiEs2_14830.
Step 2: Citrate => Isocitrate. Reaction R01325 then R01900 or R01324. No gene is listed for this step.
Step 3: Isocitrate => 2-Oxoglutarate. Isocitrate + NAD+ <=> 2-Oxoglutarate + CO2 + NADH + H+ (R00709, EC 1.1.1.41). Catalysed by isocitrate dehydrogenase (NAD+): hicd_1 (MmiEs2_01350).

Further reactions
* L-Aspartate => 4-Phospho-L-aspartate. ATP + L-Aspartate <=> ADP + 4-Phospho-L-aspartate (R00480, EC 2.7.2.4). Catalysed by aspartate kinase: thrA (MmiEs2_13510).
* 4-Phospho-L-aspartate => L-Aspartate 4-semialdehyde. L-Aspartate 4-semialdehyde + Orthophosphate + NADP+ <=> 4-Phospho-L-aspartate + NADPH + H+ (R02291, EC 1.2.1.11). Catalysed by aspartate-semialdehyde dehydrogenase: asd2 (MmiEs2_10330).
* Links 2-Oxoglutarate + L-Phenylalanine and L-Glutamate + Phenylpyruvate. L-Phenylalanine + 2-Oxoglutarate <=> Phenylpyruvate + L-Glutamate (R00694, EC 2.6.1.1). Catalysed by aspartate aminotransferase: aspC_1 (MmiEs2_02390), aspC_2 (MmiEs2_06370).
* Links 2-Oxoglutarate + L-Tyrosine and L-Glutamate + 3-(4-Hydroxyphenyl)pyruvate. L-Tyrosine + 2-Oxoglutarate <=> 3-(4-Hydroxyphenyl)pyruvate + L-Glutamate (R00734, EC 2.6.1.1). Catalysed by aspartate aminotransferase: aspC_1, aspC_2.
* Homoisocitrate => Oxaloglutarate. Homoisocitrate + NAD+ <=> Oxaloglutarate + NADH + H+ (R04862, EC 1.1.1.87). Catalysed by methanogen homoisocitrate dehydrogenase: hicd_2.
* Oxaloglutarate => 2-Oxoadipate. Oxaloglutarate <=> 2-Oxoadipate + CO2 (R01936, EC 1.1.1.87). Catalysed by methanogen homoisocitrate dehydrogenase: hicd_2.
* Pyruvate => Acetyl-CoA. 2 Reduced ferredoxin + Acetyl-CoA + CO2 + 2 H+ <=> 2 Oxidized ferredoxin + Pyruvate + CoA (R01196, EC 1.2.7.1). Catalysed by pyruvate ferredoxin oxidoreductase alpha subunit: padG (MmiEs2_15270); pyruvate ferredoxin oxidoreductase beta subunit: MmiEs2_15260; pyruvate ferredoxin oxidoreductase delta subunit: porD (MmiEs2_15280); pyruvate ferredoxin oxidoreductase gamma subunit: padE (MmiEs2_15290).
* 3-Methyl-2-oxobutanoic acid => 2-Methylpropanoyl-CoA. 3-Methyl-2-oxobutanoic acid + CoA + 2 Oxidized ferredoxin <=> 2-Methylpropanoyl-CoA + CO2 + 2 Reduced ferredoxin + H+ (R07160, EC 1.2.7.7). Catalysed by 2-oxoisovalerate ferredoxin oxidoreductase alpha subunit: korA (MmiEs2_10530); 2-oxoisovalerate ferredoxin oxidoreductase beta subunit: MmiEs2_10520; 2-oxoisovalerate ferredoxin oxidoreductase delta subunit: MmiEs2_10540.
* 2-Oxobutanoate => Propanoyl-CoA. 2 Oxidized ferredoxin + 2-Oxobutanoate + CoA <=> 2 Reduced ferredoxin + Propanoyl-CoA + CO2 + 2 H+ (R01199, EC 1.2.7.1). Catalysed by pyruvate ferredoxin oxidoreductase alpha subunit: padG; pyruvate ferredoxin oxidoreductase beta subunit: MmiEs2_15260; pyruvate ferredoxin oxidoreductase delta subunit: porD; pyruvate ferredoxin oxidoreductase gamma subunit: padE.
* 2-Oxobutanoate <=> (S)-2-Aminobutanoate. (S)-2-Aminobutanoate + 2-Oxoglutarate <=> 2-Oxobutanoate + L-Glutamate (R10991, EC 2.6.1.42). Catalysed by branched-chain amino acid aminotransferase: ilvE.
* (S)-3-Methyl-2-oxopentanoic acid => (S)-2-Methylbutanoyl-CoA. (S)-3-Methyl-2-oxopentanoic acid + CoA + 2 Oxidized ferredoxin <=> (S)-2-Methylbutanoyl-CoA + CO2 + 2 Reduced ferredoxin + H+ (R08567, EC 1.2.7.7). Catalysed by 2-oxoisovalerate ferredoxin oxidoreductase alpha subunit: korA; 2-oxoisovalerate ferredoxin oxidoreductase beta subunit: MmiEs2_10520; 2-oxoisovalerate ferredoxin oxidoreductase delta subunit: MmiEs2_10540.
* Oxaloacetate <=> L-Aspartate. L-Aspartate + 2-Oxoglutarate <=> Oxaloacetate + L-Glutamate (R00355, EC 2.6.1.1). Catalysed by aspartate aminotransferase: aspC_1, aspC_2.
* alpha-Isopropylmalate => (2R,3S)-3-Isopropylmalate. (2R,3S)-3-Isopropylmalate <=> alpha-Isopropylmalate (R10170, EC 4.2.1.33). Catalysed by 3-isopropylmalate/(R)-2-methylmalate dehydratase large subunit: leuC_2, dmdA; 3-isopropylmalate/(R)-2-methylmalate dehydratase small subunit: dmdB_2, dmdB_3.
* (2R,3S)-3-Isopropylmalate => 4-Methyl-2-oxopentanoate. (2R,3S)-3-Isopropylmalate + NAD+ <=> 4-Methyl-2-oxopentanoate + CO2 + NADH + H+ (R10052, EC 1.1.1.85). Catalysed by 3-isopropylmalate dehydrogenase: dmlA.
* 4-Methyl-2-oxopentanoate <=> L-Leucine. L-Leucine + 2-Oxoglutarate <=> 4-Methyl-2-oxopentanoate + L-Glutamate (R01090, EC 2.6.1.42). Catalysed by branched-chain amino acid aminotransferase: ilvE.
* 4-Methyl-2-oxopentanoate => 3-Methylbutanoyl-CoA. 4-Methyl-2-oxopentanoate + CoA + 2 Oxidized ferredoxin <=> 3-Methylbutanoyl-CoA + CO2 + 2 Reduced ferredoxin + H+ (R08566, EC 1.2.7.7). Catalysed by 2-oxoisovalerate ferredoxin oxidoreductase alpha subunit: korA; 2-oxoisovalerate ferredoxin oxidoreductase beta subunit: MmiEs2_10520; 2-oxoisovalerate ferredoxin oxidoreductase delta subunit: MmiEs2_10540.
* 2-(2'-Methylthio)ethylmalic acid <=> 3-(2'-Methylthio)ethylmalic acid (R08620, EC 4.2.1.170). Catalysed by 3-isopropylmalate/(R)-2-methylmalate dehydratase large subunit: leuC_2, dmdA.
* Links 2-Oxo-5-methylthiopentanoic acid and Homomethionine. 2-Oxo-5-methylthiopentanoic acid + L-Amino acid <=> Homomethionine + 2-Oxo acid (R08622, EC 2.6.1.-). Catalysed by branched-chain amino acid aminotransferase: ilvE.
* 2-(3'-Methylthio)propylmalic acid <=> 3-(3'-Methylthio)propylmalic acid (R08624, EC 4.2.1.170). Catalysed by 3-isopropylmalate/(R)-2-methylmalate dehydratase large subunit: leuC_2, dmdA.
* Links 2-Oxo-6-methylthiohexanoic acid and Dihomomethionine. 2-Oxo-6-methylthiohexanoic acid + L-Amino acid <=> Dihomomethionine + 2-Oxo acid (R08626, EC 2.6.1.-). Catalysed by branched-chain amino acid aminotransferase: ilvE.
* 2-(4'-Methylthio)butylmalic acid <=> 3-(4'-Methylthio)butylmalic acid (R08628, EC 4.2.1.170). Catalysed by 3-isopropylmalate/(R)-2-methylmalate dehydratase large subunit: leuC_2, dmdA.
* 2-(5'-Methylthio)pentylmalic acid <=> 3-(5'-Methylthio)pentylmalic acid (R08634, EC 4.2.1.170). Catalysed by 3-isopropylmalate/(R)-2-methylmalate dehydratase large subunit: leuC_2, dmdA.
* 2-(6'-Methylthio)hexylmalic acid <=> 3-(6'-Methylthio)hexylmalic acid (R08641, EC 4.2.1.170). Catalysed by 3-isopropylmalate/(R)-2-methylmalate dehydratase large subunit: leuC_2, dmdA.
* 2-(7'-Methylthio)heptylmalic acid <=> 3-(7'-Methylthio)heptylmalic acid (R08645, EC 4.2.1.170). Catalysed by 3-isopropylmalate/(R)-2-methylmalate dehydratase large subunit: leuC_2, dmdA.

Modules complete in this genome
* Valine/isoleucine biosynthesis, pyruvate => valine / 2-oxobutanoate => isoleucine (M00019)
* Ornithine biosynthesis, glutamate => ornithine (M00028)
* Isoleucine biosynthesis, pyruvate => 2-oxobutanoate (M00535)
* 2-Oxocarboxylic acid chain extension, 2-oxoglutarate => 2-oxoadipate => 2-oxopimelate => 2-oxosuberate (M00608)
* Leucine biosynthesis, 2-oxoisovalerate => 2-oxoisocaproate (M00432)
* Pyruvate oxidation, pyruvate => acetyl-CoA (M00307)
